Gut microbiome atlas model msp_0150c: Aminoacyl-tRNA biosynthesis
Organism: [Clostridium] methylpentosum (metagenomic species pangenome msp_0150c)
18 reactions.
The model file names no subsystems; reactions are grouped by the subsystem or pathway that their identifiers have in BiGG, VMH, KEGG or MetaCyc, so a group may be only a fragment of its pathway.

reaction | equation | compartment | EC | gene rule | PMID
L-Tyrosine:tRNA(Tyr) ligase (AMP-forming) | ATP + H+ + L-Tyrosine + tRNA(Tyr) → PPi + AMP + L-Tyrosyl-tRNA(Tyr) | cytosol | 6.1.1.1 | - | -
L-Alanine:tRNA(Ala) ligase (AMP-forming) | ATP + L-Alanine + H+ + tRNA(Ala) → PPi + AMP + L-Alanyl-tRNA | cytosol | 6.1.1.7 | - | -
L-Arginine:tRNA(Arg) ligase (AMP-forming) | ATP + L-Arginine + H+ + tRNA(Arg) → PPi + AMP + L-Arginyl-tRNA | cytosol | 6.1.1.19 | - | -
L-Asparagine:tRNA(Asn) ligase (AMP-forming) | ATP + H+ + L-Asparagine + tRNA(Asn) → PPi + AMP + Asn-tRNA(Asn) | cytosol | 6.1.1.22 | - | -
L-Cysteine:tRNA(Cys) ligase (AMP-forming) | ATP + H+ + L-Cysteine + tRNA(Cys) → PPi + AMP + L-Cysteinyl-tRNA(Cys) | cytosol | 6.1.1.16 | - | -
L-Glutamine:tRNA(Gln) ligase (AMP-forming) | ATP + L-Glutamine + H+ + tRNA(Gln) → PPi + AMP + Gln-tRNA(Gln) | cytosol | 6.1.1.18 | - | -
Glycine:tRNA(Gly) ligase (AMP-forming) | ATP + Glycine + H+ + tRNA(Gly) → PPi + AMP + Glycyl-tRNA(Gly) | cytosol | 6.1.1.14 | - | -
L-Histidine:tRNA(His) ligase (AMP-forming) | ATP + H+ + L-Histidine + tRNA(His) → PPi + AMP + L-Histidyl-tRNA(His) | cytosol | 6.1.1.21 | - | -
L-Isoleucine:tRNA(Ile) ligase (AMP-forming) | ATP + H+ + L-Isoleucine + tRNA(Ile) → PPi + AMP + L-Isoleucyl-tRNA(Ile) | cytosol | 6.1.1.5 | - | -
L-Leucine:tRNA(Leu) ligase (AMP-forming) | ATP + H+ + L-Leucine + tRNA(Leu) → PPi + AMP + L-Leucyl-tRNA | cytosol | 6.1.1.4 | - | -
L-Methionine:tRNAMet ligase (AMP-forming) | ATP + L-Methionine + H+ + tRNA(Met) → PPi + AMP + L-Methionyl-tRNA | cytosol | 6.1.1.10 | - | -
L-Phenylalanine:tRNA(Ala) ligase (AMP-forming) | ATP + L-Phenylalanine + H+ + tRNA(Phe) → PPi + AMP + L-Phenylalanyl-tRNA(Phe) | cytosol | 6.1.1.20 | - | -
L-Proline:tRNA(Pro) ligase (AMP-forming) | ATP + H+ + L-Proline + tRNA(Pro) → PPi + AMP + L-Prolyl-tRNA(Pro) | cytosol | 6.1.1.15 | - | -
L-Serine:tRNA(Ser) ligase (AMP-forming) | ATP + L-Serine + tRNA(Ser) → PPi + AMP + L-Seryl-tRNA(Ser) | cytosol | 6.1.1.11 | - | -
L-Threonine:tRNA(Thr) ligase (AMP-forming) | ATP + L-Threonine + tRNA(Thr) → PPi + AMP + L-Threonyl-tRNA(Thr) | cytosol | 6.1.1.3 | - | -
L-Tryptophan -tRNA(Trp) ligase (AMP-forming) | ATP + L-Tryptophan + H+ + tRNA(Trp) → PPi + AMP + L-Tryptophanyl-tRNA(Trp) | cytosol | 6.1.1.2 | - | -
L-Valine:tRNAVal ligase (AMP-forming) | ATP + H+ + L-Valine + tRNA(Val) → PPi + AMP + L-Valyl-tRNA(Val) | cytosol | 6.1.1.9 | - | -
L-Aspartate:tRNA(Asp) ligase (AMP-forming) | ATP + L-Aspartate + H+ + tRNA(Asp) → PPi + AMP + L-Aspartyl-tRNA(Asp) | cytosol | 6.1.1.12, 6.1.1.23 | - | -